Biotin metabolism in Escherichia coli 1357
Subsystem of AGORA2 Escherichia coli 1357, a genome-scale metabolic model of Escherichia coli 1357, version 2.01. It holds 17 reactions and 9 genes.

1. 8-amino-7-oxononanoate synthase (AOXSr), EC 2.3.1.47
   L-alanine + H+ + Pimeloyl-CoA <=> 8-Amino-7-oxononanoate + CO2 + CoA  (cytosol)

2. adenosylmethionine-8-amino-7-oxononanoate transaminase (AMAOTr), EC 2.6.1.62
   8-Amino-7-oxononanoate + S-Adenosyl-L-methionine <=> S-Adenosyl-4-methylthio-2-oxobutanoate + 7,8-Diaminononanoate  (cytosol)
   Genes: 670905.3.1503.peg

3. dethiobiotin synthase (DBTS), EC 6.3.3.3
   ATP + CO2 + 7,8-Diaminononanoate => ADP + Dethiobiotin + 3 H+ + phosphate  (cytosol)
   Genes: 670905.3.1499.peg or 670905.3.578.peg

4. Biotin synthase (BTS4), EC 2.8.1.6
   S-Adenosyl-L-methionine + Dethiobiotin + Sulfur => Biotin + 5-Deoxyadenosine + H+ + L-methionine  (cytosol)
   Genes: 670905.3.1502.peg

5. Biotin sulfoxide reductase (BSORx), EC 1.-.-.-
   d-biotin d-sulfoxide + H+ + NADH => Biotin + H2O + NAD+  (cytosol)
   Genes: ECOK1357_RS06245

6. Biotin sulfoxide reductase (BSORy), EC 1.-.-.-
   d-biotin d-sulfoxide + H+ + NADPH => Biotin + H2O + NADP+  (cytosol)
   Genes: ECOK1357_RS06245

7. biotin-carboxyl-carrier-protein:carbon-dioxide ligase (ADP-forming) (BTNCLi)
   Holocarboxylase (biotin covalent bound to Lys residue of apoC) + ATP + Bicarbonate => ADP + Carboxybiotin-carboxyl-carrier protein + H+ + phosphate  (cytosol)
   Genes: ECOK1357_RS07570 and unknown gene and ECOK1357_RS04190 and ECOK1357_RS07575

8. Malonyl-CoA methyltransferase BioC (MALCOAMT), EC 2.1.1.197
   S-Adenosyl-L-methionine + Malonyl-CoA => S-Adenosyl-L-homocysteine + Malonyl-CoA methyl ester  (cytosol)

9. Malonyl-CoA condensation catalyzed by FabH (MALCOACD)
   H+ + Malonyl-[acyl-carrier protein] + Malonyl-CoA methyl ester => 3-ketoglutaryl-ACP methyl ester + CO2 + CoA  (cytosol)

10. 3-ketoacyl-ACP-reductase (FabG) (3OAACPR1)
   3-ketoglutaryl-ACP methyl ester + H+ + NADPH => 3-hydroxyglutaryl-ACP methyl ester + NADP+  (cytosol)

11. 3-hydroxyacyl-ACP-dehydratase (FabZ) (3HACPR1)
   3-hydroxyglutaryl-ACP methyl ester => Enoylglutaryl-ACP methyl ester + H2O  (cytosol)

12. Enoyl-ACP-reductase (FabI) (EACPR1)
   Enoylglutaryl-ACP methyl ester + H+ + NADPH => Glutaryl-ACP methyl ester + NADP+  (cytosol)

13. Glutaryl-ACP condensation catalyzed by FabB or FabF (GACPCD)
   Glutaryl-ACP methyl ester + H+ + Malonyl-[acyl-carrier protein] => 3-ketopimeloyl-ACP methyl ester + acyl carrier protein + CO2  (cytosol)

14. 3-ketoacyl-ACP-reductase (FabG) (3OAACPR2)
   3-ketopimeloyl-ACP methyl ester + H+ + NADPH => 3-hydroxypimeloyl-ACP methyl ester + NADP+  (cytosol)

15. 3-hydroxyacyl-ACP-dehydratase (FabZ) (3HACPR2)
   3-hydroxypimeloyl-ACP methyl ester => Enoylpimeloyl-ACP methyl ester + H2O  (cytosol)

16. Enoyl-ACP-reductase (FabI) (EACPR2)
   Enoylpimeloyl-ACP methyl ester + H+ + NADPH => NADP+ + Pimeloyl-ACP methyl ester  (cytosol)

17. Cleavage of ester from pimeloyl-ACP methyl ester (BioH) (PMACPME), EC 3.1.1.85
   H2O + Pimeloyl-ACP methyl ester => H+ + methanol + Pimeloyl-ACP  (cytosol)
   Genes: 670905.3.3671_4.peg

Genes: 670905.3.1503.peg, ECOK1357_RS06245, ECOK1357_RS07570, ECOK1357_RS04190, ECOK1357_RS07575, 670905.3.1502.peg, 670905.3.1499.peg, 670905.3.578.peg, 670905.3.3671_4.peg